# Carbon fixation pathways in prokaryotes - Streptococcus constellatus subsp. pharyngis C818
KEGG pathway scos00720
Organism: Streptococcus constellatus subsp. pharyngis C818 (Prokaryotes > Bacteria > Bacilli > Streptococcus)
Derived from the reference map by orthology, which does not show that the pathway is active here.
Class: Metabolism > Energy metabolism

[Phosphate acetyltransferase-acetate kinase pathway, acetyl-CoA => acetate (module M00579, complete in this genome)]
Step 1: Acetyl-CoA <=> Acetyl phosphate. Acetyl-CoA + Orthophosphate <=> CoA + Acetyl phosphate (R00230, EC 2.3.1.8). Catalysed by phosphate acetyltransferase: pta (SCR2_0723).
Step 2: Acetyl phosphate <=> Acetate. ATP + Acetate <=> ADP + Acetyl phosphate (R00315, EC 2.7.2.1). Catalysed by acetate kinase: ackA (SCR2_1681).

[Further reactions]
Acetyl-CoA => Malonyl-CoA. ATP + Acetyl-CoA + HCO3- <=> ADP + Orthophosphate + Malonyl-CoA (R00742, EC 6.4.1.2). Catalysed by acetyl-CoA carboxylase, biotin carboxylase subunit: accC (SCR2_0304); acetyl-CoA carboxylase carboxyl transferase subunit alpha: accA (SCR2_0306); acetyl-CoA carboxylase carboxyl transferase subunit beta: accD (SCR2_0305); acetyl-CoA carboxylase biotin carboxyl carrier protein: accB (SCR2_0302).
Acetoacetyl-CoA => Acetyl-CoA. 2 Acetyl-CoA <=> CoA + Acetoacetyl-CoA (R00238, EC 2.3.1.9). Catalysed by acetyl-CoA C-acetyltransferase: SCR2_0884.
Pyruvate => Phosphoenolpyruvate. ATP + Pyruvate + Orthophosphate <=> AMP + Phosphoenolpyruvate + Diphosphate (R00206, EC 2.7.9.1). Catalysed by pyruvate, orthophosphate dikinase: ppdK (SCR2_1014).
Phosphoenolpyruvate => Oxaloacetate. Orthophosphate + Oxaloacetate <=> H2O + Phosphoenolpyruvate + CO2 (R00345, EC 4.1.1.31). Catalysed by phosphoenolpyruvate carboxylase: ppc (SCR2_1307).
Formate + Tetrahydrofolate => 10-Formyltetrahydrofolate. Tetrahydrofolate + Formate + ATP <=> ADP + Orthophosphate + 10-Formyltetrahydrofolate (R00943, EC 6.3.4.3). Catalysed by formate--tetrahydrofolate ligase: fhs (SCR2_0730).
10-Formyltetrahydrofolate => 5,10-Methenyltetrahydrofolate. 5,10-Methenyltetrahydrofolate + H2O <=> 10-Formyltetrahydrofolate + H+ (R01655, EC 3.5.4.9). Catalysed by methylenetetrahydrofolate dehydrogenase (NADP+) / methenyltetrahydrofolate cyclohydrolase: folD (SCR2_1420).
5,10-Methenyltetrahydrofolate => 5,10-Methylenetetrahydrofolate. 5,10-Methylenetetrahydrofolate + NADP+ <=> 5,10-Methenyltetrahydrofolate + NADPH (R01220, EC 1.5.1.5). Catalysed by methylenetetrahydrofolate dehydrogenase (NADP+) / methenyltetrahydrofolate cyclohydrolase: folD.

[Modules complete in this genome]
Phosphate acetyltransferase-acetate kinase pathway, acetyl-CoA => acetate (M00579)
